One subsystem of Path2Models BMID000000141641, a genome-scale metabolic model of Acholeplasma laidlawii (strain PG-8A): 5 reactions and 9 genes.
The model assigns no subsystems; reactions are grouped by the KEGG pathway of their KEGG reaction, so a group may be only a fragment of its pathway. Arrows are two-way because the pipeline did not curate directions.

1. UDPglucose:1,2-diacylglycerol 3-D-glucosyltransferase, EC 2.4.1.157
   H(+) + UDP + 3-D-Glucosyl-1,2-diacylglycerol <=> UDP-D-glucose(2-) + 1,2-diacyl-sn-glycerol  (intracellular)
   Genes: mgs [ACL_0487]

2. acyl-CoA:1-acyl-sn-glycerol-3-phosphate 2-O-acyltransferase, EC 2.3.1.51
   a 1,2-diacylglycerol-3-phosphate + CoA <=> 1-acyl-sn-glycerol 3-phosphate + acyl-CoA  (intracellular)
   Genes: ACL_RS07255 [ACL_0689] or MetaCyc_GI40_556_MONOMER or MetaCyc_GI40_689_MONOMER

3. acyl-CoA:sn-glycerol-3-phosphate 1-O-acyltransferase, EC 2.3.1.15
   CoA + 1-acyl-sn-glycerol 3-phosphate <=> acyl-CoA + sn-glycerol 3-phosphate(2-)  (intracellular)
   Genes: plsX [ACL_0227] or plsY [ACL_0547] or MetaCyc_GI40_547_MONOMER

4. D-Glyceraldehyde:NAD+ oxidoreductase, EC 1.2.1.3
   H2O + D-glyceraldehyde + NAD(+) <=> 2 H(+) + NADH(2-) + D-glycerate  (intracellular)
   Genes: ACL_RS06580 [ACL_1329]

5. ATP:glycerone phosphotransferase, EC 2.7.1.29
   H(+) + ADP + glycerone phosphate <=> ATP + glycerone  (intracellular)
   Genes: MetaCyc_GI40_256_MONOMER

Subsystem: Glycerolipid metabolism